One subsystem of AGORA2 Bacillus cereus VDM006, a genome-scale metabolic model of Bacillus cereus VDM006, version 2.01: 17 reactions and 12 genes.

1. 8-amino-7-oxononanoate synthase, EC 2.3.1.47
   L-alanine + H+ + Pimeloyl-CoA ⇌ 8-Amino-7-oxononanoate + CO2 + CoA  (cytosol)

2. adenosylmethionine-8-amino-7-oxononanoate transaminase, EC 2.6.1.62
   8-Amino-7-oxononanoate + S-Adenosyl-L-methionine ⇌ S-Adenosyl-4-methylthio-2-oxobutanoate + 7,8-Diaminononanoate  (cytosol)
   Genes: 1085379.3.2043.peg or 1085379.3.3910.peg or 1085379.3.4684.peg

3. dethiobiotin synthase, EC 6.3.3.3
   ATP + CO2 + 7,8-Diaminononanoate → ADP + Dethiobiotin + 3 H+ + phosphate  (cytosol)
   Genes: 1085379.3.4683.peg

4. Biotin synthase, EC 2.8.1.6
   S-Adenosyl-L-methionine + Dethiobiotin + Sulfur → Biotin + 5-Deoxyadenosine + H+ + L-methionine  (cytosol)
   Genes: 1085379.3.4679.peg

5. Biotin-amide amidohydrolase
   Biotin amide + H2O ⇌ Biotin + Ammonium  (cytosol)
   Genes: KOW_RS10775 or KOW_RS26700

6. biotin-carboxyl-carrier-protein:carbon-dioxide ligase (ADP-forming)
   Holocarboxylase (biotin covalent bound to Lys residue of apoC) + ATP + Bicarbonate → ADP + Carboxybiotin-carboxyl-carrier protein + H+ + phosphate  (cytosol)
   Genes: (KOW_RS07305 and KOW_RS21120 and KOW_RS21125 and unknown gene) or WP_016132260.1

7. Biotinidase (Biotin), EC 3.5.1.12
   Biocytin + H2O → Biotin + L-lysine  (cytosol)
   Genes: KOW_RS10775 or KOW_RS26700

8. Malonyl-CoA methyltransferase BioC, EC 2.1.1.197
   S-Adenosyl-L-methionine + Malonyl-CoA → S-Adenosyl-L-homocysteine + Malonyl-CoA methyl ester  (cytosol)

9. Malonyl-CoA condensation catalyzed by FabH
   H+ + Malonyl-[acyl-carrier protein] + Malonyl-CoA methyl ester → 3-ketoglutaryl-ACP methyl ester + CO2 + CoA  (cytosol)

10. 3-ketoacyl-ACP-reductase (FabG)
   3-ketoglutaryl-ACP methyl ester + H+ + NADPH → 3-hydroxyglutaryl-ACP methyl ester + NADP+  (cytosol)

11. 3-hydroxyacyl-ACP-dehydratase (FabZ)
   3-hydroxyglutaryl-ACP methyl ester → Enoylglutaryl-ACP methyl ester + H2O  (cytosol)

12. Enoyl-ACP-reductase (FabI)
   Enoylglutaryl-ACP methyl ester + H+ + NADPH → Glutaryl-ACP methyl ester + NADP+  (cytosol)

13. Glutaryl-ACP condensation catalyzed by FabB or FabF
   Glutaryl-ACP methyl ester + H+ + Malonyl-[acyl-carrier protein] → 3-ketopimeloyl-ACP methyl ester + acyl carrier protein + CO2  (cytosol)

14. 3-ketoacyl-ACP-reductase (FabG)
   3-ketopimeloyl-ACP methyl ester + H+ + NADPH → 3-hydroxypimeloyl-ACP methyl ester + NADP+  (cytosol)

15. 3-hydroxyacyl-ACP-dehydratase (FabZ)
   3-hydroxypimeloyl-ACP methyl ester → Enoylpimeloyl-ACP methyl ester + H2O  (cytosol)

16. Enoyl-ACP-reductase (FabI)
   Enoylpimeloyl-ACP methyl ester + H+ + NADPH → NADP+ + Pimeloyl-ACP methyl ester  (cytosol)

17. Cleavage of ester from pimeloyl-ACP methyl ester (BioH), EC 3.1.1.85
   H2O + Pimeloyl-ACP methyl ester → H+ + methanol + Pimeloyl-ACP  (cytosol)
   Genes: 1085379.3.4681_4.peg

Genes: 1085379.3.2043.peg, 1085379.3.3910.peg, 1085379.3.4684.peg, KOW_RS10775, KOW_RS26700, KOW_RS07305, KOW_RS21120, KOW_RS21125, WP_016132260.1, 1085379.3.4679.peg, 1085379.3.4683.peg, 1085379.3.4681_4.peg

Subsystem: Biotin metabolism